One subsystem of blankName (saracardoso/Metabolic_Models), a genome-scale metabolic model of Homo sapiens: 27 reactions and 12 genes.

- GTP + H2O → 6-[(1S,2R)-1,2-dihydroxy-3-triphosphooxypropyl]-7,8-dihydropterin + formate + H+ in the cytosol. MAR04160 (EC 3.5.4.16), encoded by GCH1. PMID 10727395. KEGG R00424; MetaNetX MNXR100453.
- 6-[(1S,2R)-1,2-dihydroxy-3-triphosphooxypropyl]-7,8-dihydropterin → 6-pyruvoyltetrahydropterin + triphosphate in the cytosol. MAR04163 (EC 4.2.3.12), encoded by PTS. PMID 7493990. KEGG R04286; MetaNetX MNXR103331.
- 6-pyruvoyltetrahydropterin + 2 H+ + 2 NADPH ⇌ 2 NADP+ + tetrahydrobiopterin in the cytosol. MAR04165 (EC 1.1.1.153), encoded by SPR. KEGG R08208.
- dihydrobiopterin + H+ + NADPH ⇌ NADP+ + tetrahydrobiopterin in the cytosol. MAR04523 (EC 1.5.1.34), encoded by QDPR. PMID 7317032. KEGG R01794; MetaNetX MNXR105334, MNXR107173.
- O2 + tetrahydrobiopterin + tryptophan → 5-hydroxy-L-tryptophan + dihydrobiopterin + H2O in the cytosol. L-Tryptophan, Tetrahydrobiopterin:Oxygen Oxidoreductase (5-Hydroxylating) (EC 1.14.16.4), encoded by TPH1 or TPH2.
- 5-methyl-THF + dihydrobiopterin → 5,10-methylene-THF + H+ + tetrahydrobiopterin in the cytosol. MAR08740, no gene assigned. MetaNetX MNXR97459. Closed in the default model.
- 6-pyruvoyltetrahydropterin + H+ + NADPH → 6-lactoyl-5,6,7,8-tetrahydropterin + NADP+ in the cytosol. MAR04166 (EC 1.1.1.153, 1.1.1.220), encoded by SPR. PMID 1883349, 2511841. KEGG R04285; MetaNetX MNXR105367. Closed in the default model.
- 6-lactoyl-5,6,7,8-tetrahydropterin + H+ + NADPH → NADP+ + tetrahydrobiopterin in the cytosol. MAR04167 (EC 1.1.1.153), encoded by SPR. PMID 1883349. KEGG R01813; MetaNetX MNXR105336. Closed in the default model.
- 6-[(1S,2R)-1,2-dihydroxy-3-triphosphooxypropyl]-7,8-dihydropterin + 3 H2O → dihydroneopterin + 2 H+ + 3 Pi in the cytosol. MAR04816 (EC 3.1.3.1), encoded by ALPL or ALPP or ALPG or ALPI. PMID 1730777. KEGG R04620; MetaNetX MNXR95665. Closed in the default model.
- 2,5-diamino-6-(5-triphosphoryl-3,4-trihydroxy-2-oxopentyl)-amino-4-oxopyrimidine ⇌ 6-[(1S,2R)-1,2-dihydroxy-3-triphosphooxypropyl]-7,8-dihydropterin + H2O in the cytosol. MAR04817 (EC 3.5.4.16), encoded by GCH1. PMID 10727395. KEGG R04639; MetaNetX MNXR105370.
- 2,5-diaminopyrimidine nucleoside triphosphate + formate + H+ ⇌ formamidopyrimidine nucleoside triphosphate + H2O in the cytosol. MAR04833 (EC 3.5.4.16), encoded by GCH1. PMID 10727395. KEGG R05046; MetaNetX MNXR105382.
- GTP + H2O → 6-[(1S,2R)-1,2-dihydroxy-3-triphosphooxypropyl]-7,8-dihydropterin + formate + H+ in the nucleus. MAR04162 (EC 3.5.4.16), encoded by GCH1. PMID 10727395. KEGG R00424; MetaNetX MNXR100453.
- 2,5-diamino-6-(5-triphosphoryl-3,4-trihydroxy-2-oxopentyl)-amino-4-oxopyrimidine ⇌ 6-[(1S,2R)-1,2-dihydroxy-3-triphosphooxypropyl]-7,8-dihydropterin + H2O in the nucleus. MAR04818 (EC 3.5.4.16), encoded by GCH1. PMID 10727395. KEGG R04639; MetaNetX MNXR105370.
- 6-[(1S,2R)-1,2-dihydroxy-3-triphosphooxypropyl]-7,8-dihydropterin → 6-pyruvoyltetrahydropterin + triphosphate in the nucleus. MAR08738 (EC 4.2.3.12), encoded by PTS. KEGG R04286; MetaNetX MNXR103331.
- 6-pyruvoyltetrahydropterin + 2 H+ + 2 NADPH → 2 NADP+ + tetrahydrobiopterin in the nucleus. MAR08739 (EC 1.1.1.153), encoded by SPR. KEGG R08208; MetaNetX MNXR104500.
- 2,5-diaminopyrimidine nucleoside triphosphate + formate + H+ ⇌ formamidopyrimidine nucleoside triphosphate + H2O in the nucleus. MAR04834 (EC 3.5.4.16), encoded by GCH1. PMID 10727395. KEGG R05046; MetaNetX MNXR105382.
- GTP + H2O → formamidopyrimidine nucleoside triphosphate in the cytosol. MAR04169 (EC 3.5.4.16), encoded by GCH1. PMID 10727395. KEGG R00428; MetaNetX MNXR105308.
- GTP + H2O → formamidopyrimidine nucleoside triphosphate in the nucleus. MAR04170 (EC 3.5.4.16), encoded by GCH1. PMID 10727395. KEGG R00428; MetaNetX MNXR105308.
- 4alpha-hydroxytetrahydrobiopterin → H2O + O2-4a-cyclic-tetrahydrobiopterin in the cytosol. MAR04539 (EC 4.2.1.96), encoded by PCBD2 or PCBD1. PMID 10727395, 8921004, 10727395, 10727395, 10727395. MetaNetX MNXR103536. Closed in the default model.
- O2-4a-cyclic-tetrahydrobiopterin → quinonoid dihydrobiopterin in the cytosol. MAR04541 (EC 4.2.1.96), encoded by PCBD2 or PCBD1. MetaNetX MNXR103715. Closed in the default model.
- 4alpha-hydroxytetrahydrobiopterin ⇌ H2O + quinonoid dihydrobiopterin in the cytosol. MAR04543 (EC 4.2.1.96), encoded by PCBD2 or PCBD1. PMID 1988938, 1355046, 10727395. KEGG R04734; MetaNetX MNXR103474.
- 4alpha-hydroxytetrahydrobiopterin → H2O + O2-4a-cyclic-tetrahydrobiopterin in the nucleus. MAR04540 (EC 4.2.1.96), encoded by PCBD2 or PCBD1. PMID 10727395, 8921004, 10727395, 10727395, 10727395. MetaNetX MNXR103536. Closed in the default model.
- O2-4a-cyclic-tetrahydrobiopterin → quinonoid dihydrobiopterin in the nucleus. MAR04542 (EC 4.2.1.96), encoded by PCBD2 or PCBD1. PMID 8921004. MetaNetX MNXR103715. Closed in the default model.
- 4alpha-hydroxytetrahydrobiopterin → H2O + quinonoid dihydrobiopterin in the nucleus. MAR04544 (EC 4.2.1.96), encoded by PCBD2 or PCBD1. PMID 1988938, 1355046, 10727395. KEGG R04734; MetaNetX MNXR103474. Closed in the default model.
- 2,5-diamino-6-(5-triphosphoryl-3,4-trihydroxy-2-oxopentyl)-amino-4-oxopyrimidine ⇌ 2,5-diaminopyrimidine nucleoside triphosphate in the cytosol. MAR04835 (EC 3.5.4.16), encoded by GCH1. PMID 10727395. KEGG R05048; MetaNetX MNXR105383.
- 2,5-diamino-6-(5-triphosphoryl-3,4-trihydroxy-2-oxopentyl)-amino-4-oxopyrimidine ⇌ 2,5-diaminopyrimidine nucleoside triphosphate in the nucleus. MAR04836 (EC 3.5.4.16), encoded by GCH1. PMID 10727395. KEGG R05048; MetaNetX MNXR105383.
- 4alpha-hydroxytetrahydrobiopterin → dihydrobiopterin + H2O in the cytosol. MAR08538 (EC 4.2.1.96), encoded by PCBD2 or PCBD1. KEGG R04734; MetaNetX MNXR104802. Closed in the default model.

Subsystem: Biopterin metabolism